One subsystem of output_orthofinder_from_IAI1 (PaulineGHG/aucomana), a genome-scale metabolic model of an organism or community that the file does not name: 3 reactions and 3 genes.

1. nicotinate-nucleotide dimethylbenzimidazole-P phophoribosyl transferase
   β-nicotinate D-ribonucleotide + 5,6-dimethylbenzimidazole → α-ribazole 5'-phosphate + nicotinate + H+  (cytosol)
   Genes: c2477

2. cobalamin 5'-phosphate synthase
   adenosylcobinamide-GDP + α-ribazole 5'-phosphate → adenosylcobalamin 5'-phosphate + GMP + H+  (cytosol)
   Genes: c2478

3. putative phosphatase with phosphoglycerate mutase domain
   adenosylcobalamin 5'-phosphate + H2O → adenosylcobalamin + phosphate  (cytosol)
   Genes: c0729

Genes: c2478, c2477, c0729

Subsystem: adenosylcobalamin biosynthesis from adenosylcobinamide-GDP I